Vitamin B6 metabolism in Gardnerella vaginalis JCP8481B
Subsystem of 1261070.4 (emmamglass/Gardnerella_Pangenome), a genome-scale metabolic model of Gardnerella vaginalis JCP8481B. It holds 4 reactions and 3 genes.
The model file names no subsystems; reactions are grouped by the subsystem or pathway that their identifiers have in BiGG, VMH, KEGG or MetaCyc, so a group may be only a fragment of its pathway.
The model names genes by KEGG entries, such as gva:HMPREF0424_0214. These are probably homologs, not this organism's own genes.

1. PYRIDOXINE-4-DEHYDROGENASE-RXN, EC 1.1.1.65
   Pyridoxol + NADP ⇌ Pyridoxal + NADPH + H+  (cytosol)
   Genes: gva:HMPREF0424_0214

2. ATP:pyridoxal 5'-phosphotransferase, EC 2.7.1.35
   ATP + Pyridoxal ⇌ ADP + Pyridoxal phosphate + H+  (cytosol)

3. R07456
   Pyridoxal phosphate + L-Glutamate → D-Ribulose5-phosphate + L-Glutamine + Glyceraldehyde3-phosphate  (cytosol)
   Genes: gva:HMPREF0424_1059

4. O-Phospho-4-hydroxy-L-threonine phospho-lyase (adding water), EC 4.2.3.1
   4-(Phosphonooxy)-threonine + H2O → 4-Hydroxy-L-threonine + Phosphate  (cytosol)
   Genes: gva:HMPREF0424_1019

Genes: gva:HMPREF0424_0214, gva:HMPREF0424_1059, gva:HMPREF0424_1019